guanosine ribonucleotides de novo biosynthesis in an organism or community that the file does not name
Subsystem of MJR8396C (wtscott31/megasphaera-mjr8396c-gem), a genome-scale metabolic model of an organism or community that the file does not name. It holds 7 reactions and 3 genes.

reaction | equation | compartment | EC | gene rule | PMID
rxn00834_c0: IMP:NAD+ oxidoreductase | H2O + NAD + IMP <=> H+ + NADH + XMP | cytosol | 1.1.1.205 | KQ958179_1_21 | -
rxn00916_c0: Xanthosine-5'-phosphate:ammonia ligase (AMP-forming) | NH3 + ATP + XMP => PPi + 3 H+ + AMP + GMP | cytosol | 6.3.5.2 | KQ958145_1_40 | -
rxn00239_c0: ATP:GMP phosphotransferase | H+ + ATP + GMP <=> ADP + GDP | cytosol | 2.7.4.8 | KQ958206_1_134 | -
rxn00917_c0: Xanthosine-5'-phosphate:L-glutamine amido-ligase (AMP-forming) | H2O + ATP + L-Glutamine + XMP => PPi + 3 H+ + AMP + L-Glutamate + GMP | cytosol | 6.3.5.2 | KQ958145_1_40 | -
rxn01509_c0: ATP:(d)GMP phosphotransferase | H+ + ATP + dGMP <=> ADP + dGDP | cytosol | 2.7.4.8 | KQ958206_1_134 | -
rxn11768_c0: 6-thioinosine 5'-monophosphate:NAD+ oxidoreductase | H2O + NAD + 6-Thioinosine 5'-monophosphate <=> H+ + NADH + 6-Thioxanthine 5'-monophosphate | cytosol | 1.1.1.205 | KQ958179_1_21 | -
rxn11772_c0: 6-thioxanthine 5'-monophosphate:L-glutamine amido-ligase (AMP-forming) | H2O + ATP + L-Glutamine + 6-Thioxanthine 5'-monophosphate => PPi + 3 H+ + AMP + L-Glutamate + 6-Thioguanosine monophosphate | cytosol | 6.3.5.2 | KQ958145_1_40 | -